A KEGG organism pathway
Organism: Roseburia rectibacter (Prokaryotes > Bacteria > Clostridia > Roseburia)
Derived from the reference map by orthology, which does not show that the pathway is active here.

[Reaction sequence 1]
Step 1: Pyruvate => (S)-2-Acetolactate. (S)-2-Acetolactate + CO2 <=> 2 Pyruvate (R00226, EC 2.2.1.6). Catalysed by acetolactate synthase I/II/III large subunit: ilvB (H8S51_004830), ilvB (H8S51_012820); acetolactate synthase I/III small subunit: ilvN (H8S51_004835), ilvN (H8S51_010765).
Step 2: (S)-2-Acetolactate <=> 3-Hydroxy-3-methyl-2-oxobutanoic acid (R05071, EC 1.1.1.86). Catalysed by ketol-acid reductoisomerase: ilvC (H8S51_010760).
Step 3: 3-Hydroxy-3-methyl-2-oxobutanoic acid => (R)-2,3-Dihydroxy-3-methylbutanoate. (R)-2,3-Dihydroxy-3-methylbutanoate + NADP+ <=> 3-Hydroxy-3-methyl-2-oxobutanoic acid + NADPH + H+ (R04440, EC 1.1.1.86). Catalysed by ketol-acid reductoisomerase: ilvC.
* Alternative to steps 2-3: (S)-2-Acetolactate => (R)-2,3-Dihydroxy-3-methylbutanoate. (R)-2,3-Dihydroxy-3-methylbutanoate + NADP+ <=> (S)-2-Acetolactate + NADPH + H+ (R04439, EC 1.1.1.86). Catalysed by ketol-acid reductoisomerase: ilvC.
Step 4: (R)-2,3-Dihydroxy-3-methylbutanoate => 3-Methyl-2-oxobutanoic acid. (R)-2,3-Dihydroxy-3-methylbutanoate <=> 3-Methyl-2-oxobutanoic acid + H2O (R04441, EC 4.2.1.9). Catalysed by dihydroxy-acid dehydratase: H8S51_002160, ilvD (H8S51_012825).
Step 5: 3-Methyl-2-oxobutanoic acid <=> L-Valine. L-Valine + 2-Oxoglutarate <=> 3-Methyl-2-oxobutanoic acid + L-Glutamate (R01214, EC 2.6.1.42). Catalysed by branched-chain amino acid aminotransferase: H8S51_014940.
Step 6: New starting compound: 2-Oxobutanoate => (S)-2-Aceto-2-hydroxybutanoate. Pyruvate + 2-Oxobutanoate <=> (S)-2-Aceto-2-hydroxybutanoate + CO2 (R08648, EC 2.2.1.6). Catalysed by acetolactate synthase I/II/III large subunit: ilvB; acetolactate synthase I/III small subunit: ilvN.
Step 7: (S)-2-Aceto-2-hydroxybutanoate <=> (R)-3-Hydroxy-3-methyl-2-oxopentanoate (R05069, EC 1.1.1.86). Catalysed by ketol-acid reductoisomerase: ilvC.
Step 8: (R)-3-Hydroxy-3-methyl-2-oxopentanoate => (R)-2,3-Dihydroxy-3-methylpentanoate. (R)-2,3-Dihydroxy-3-methylpentanoate + NADP+ <=> (R)-3-Hydroxy-3-methyl-2-oxopentanoate + NADPH + H+ (R05068, EC 1.1.1.86). Catalysed by ketol-acid reductoisomerase: ilvC.
Step 9: (R)-2,3-Dihydroxy-3-methylpentanoate => (S)-3-Methyl-2-oxopentanoic acid. (R)-2,3-Dihydroxy-3-methylpentanoate <=> (S)-3-Methyl-2-oxopentanoic acid + H2O (R05070, EC 4.2.1.9). Catalysed by dihydroxy-acid dehydratase: H8S51_002160, ilvD.
Step 10: (S)-3-Methyl-2-oxopentanoic acid <=> L-Isoleucine. L-Isoleucine + 2-Oxoglutarate <=> (S)-3-Methyl-2-oxopentanoic acid + L-Glutamate (R02199, EC 2.6.1.42). Catalysed by branched-chain amino acid aminotransferase: H8S51_014940.

[Reaction sequence 2]
Step 1: Oxaloacetate + Acetyl-CoA => Citrate. Citrate + CoA <=> Acetyl-CoA + H2O + Oxaloacetate (R00351, EC 2.3.3.1, 2.3.3.3). Catalysed by citrate synthase: H8S51_008335, H8S51_009745; citrate (Re)-synthase: H8S51_009855.
Step 2: Citrate => Isocitrate. Citrate <=> cis-Aconitate + H2O (R01325, EC 4.2.1.3). Catalysed by aconitate hydratase: H8S51_001405. Then: Isocitrate <=> cis-Aconitate + H2O (R01900, EC 4.2.1.3). Catalysed by aconitate hydratase: H8S51_001405. Alternatively: Citrate <=> Isocitrate (R01324, EC 4.2.1.3). Catalysed by aconitate hydratase: H8S51_001405.
Step 3: Isocitrate => 2-Oxoglutarate. Isocitrate + NADP+ <=> Oxalosuccinate + NADPH + H+ (R01899, EC 1.1.1.42). Catalysed by isocitrate dehydrogenase: H8S51_009865. Then: Oxalosuccinate <=> 2-Oxoglutarate + CO2 (R00268, EC 1.1.1.42). Catalysed by isocitrate dehydrogenase: H8S51_009865. Alternatively: Isocitrate + NADP+ <=> 2-Oxoglutarate + CO2 + NADPH + H+ (R00267, EC 1.1.1.42). Catalysed by isocitrate dehydrogenase: H8S51_009865.

[Reaction sequence 3]
Step 1: L-Glutamate => N-Acetyl-L-glutamate. Acetyl-CoA + L-Glutamate <=> CoA + N-Acetyl-L-glutamate (R00259, EC 2.3.1.1). Catalysed by glutamate N-acetyltransferase / amino-acid N-acetyltransferase: argJ (H8S51_012340); N-acetylglutamate synthase: H8S51_012345.
Step 2: N-Acetyl-L-glutamate => N-Acetyl-L-glutamate 5-phosphate. ATP + N-Acetyl-L-glutamate <=> ADP + N-Acetyl-L-glutamate 5-phosphate (R02649, EC 2.7.2.8). Catalysed by acetylglutamate kinase: argB (H8S51_012335).
Step 3: N-Acetyl-L-glutamate 5-phosphate => N-Acetyl-L-glutamate 5-semialdehyde. N-Acetyl-L-glutamate 5-semialdehyde + Orthophosphate + NADP+ <=> N-Acetyl-L-glutamate 5-phosphate + NADPH + H+ (R03443, EC 1.2.1.38). Catalysed by N-acetyl-gamma-glutamyl-phosphate reductase: argC (H8S51_012350).
Step 4: N-Acetyl-L-glutamate 5-semialdehyde => N-Acetylornithine. N-Acetylornithine + 2-Oxoglutarate <=> N-Acetyl-L-glutamate 5-semialdehyde + L-Glutamate (R02283, EC 2.6.1.11). Catalysed by acetylornithine/N-succinyldiaminopimelate aminotransferase: H8S51_012330.
Step 5: N-Acetylornithine => L-Ornithine. N-Acetylornithine + L-Glutamate <=> L-Ornithine + N-Acetyl-L-glutamate (R02282, EC 2.3.1.35). Catalysed by glutamate N-acetyltransferase / amino-acid N-acetyltransferase: argJ.

[Reaction sequence 4]
Step 1: 3-Methyl-2-oxobutanoic acid + Acetyl-CoA => alpha-Isopropylmalate. alpha-Isopropylmalate + CoA <=> Acetyl-CoA + 3-Methyl-2-oxobutanoic acid + H2O (R01213, EC 2.3.3.13). Catalysed by 2-isopropylmalate synthase: H8S51_017355.
Step 2: alpha-Isopropylmalate => (2R,3S)-3-Isopropylmalate. alpha-Isopropylmalate <=> 2-Isopropylmaleate + H2O (R03968, EC 4.2.1.33). Catalysed by 3-isopropylmalate/(R)-2-methylmalate dehydratase large subunit: leuC (H8S51_010740); 3-isopropylmalate/(R)-2-methylmalate dehydratase small subunit: leuD (H8S51_010735). Then: (2R,3S)-3-Isopropylmalate <=> 2-Isopropylmaleate + H2O (R04001, EC 4.2.1.33). Catalysed by 3-isopropylmalate/(R)-2-methylmalate dehydratase large subunit: leuC; 3-isopropylmalate/(R)-2-methylmalate dehydratase small subunit: leuD.
Step 3: (2R,3S)-3-Isopropylmalate => 4-Methyl-2-oxopentanoate. (2R,3S)-3-Isopropylmalate + NAD+ <=> (2S)-2-Isopropyl-3-oxosuccinate + NADH + H+ (R04426, EC 1.1.1.85). Catalysed by 3-isopropylmalate dehydrogenase: leuB (H8S51_012830). Then: 4-Methyl-2-oxopentanoate + CO2 <=> (2S)-2-Isopropyl-3-oxosuccinate (R01652). Non-enzymatic.

[Reaction sequence 5 (genes listed for only part of it)]
Step 1: Pyruvate => (R)-2-Methylmalate. Reaction R07399. No gene is listed for this step.
Step 2: (R)-2-Methylmalate => 2-Methylmaleate. (R)-2-Methylmalate <=> 2-Methylmaleate + H2O (R03896, EC 4.2.1.35). Catalysed by 3-isopropylmalate/(R)-2-methylmalate dehydratase large subunit: leuC; 3-isopropylmalate/(R)-2-methylmalate dehydratase small subunit: leuD.
Step 3: 2-Methylmaleate => D-erythro-3-Methylmalate. 2-Methylmaleate + H2O <=> D-erythro-3-Methylmalate (R03898, EC 4.2.1.35). Catalysed by 3-isopropylmalate/(R)-2-methylmalate dehydratase large subunit: leuC; 3-isopropylmalate/(R)-2-methylmalate dehydratase small subunit: leuD.
Step 4: D-erythro-3-Methylmalate => 2-Oxobutanoate. 2-Oxobutanoate + CO2 + NADH + H+ <=> D-erythro-3-Methylmalate + NAD+ (R00994, EC 1.1.1.85). Catalysed by 3-isopropylmalate dehydrogenase: leuB.

[Further reactions]
* L-Aspartate => 4-Phospho-L-aspartate. ATP + L-Aspartate <=> ADP + 4-Phospho-L-aspartate (R00480, EC 2.7.2.4). Catalysed by aspartate kinase: H8S51_002810.
* 4-Phospho-L-aspartate => L-Aspartate 4-semialdehyde. L-Aspartate 4-semialdehyde + Orthophosphate + NADP+ <=> 4-Phospho-L-aspartate + NADPH + H+ (R02291, EC 1.2.1.11). Catalysed by aspartate-semialdehyde dehydrogenase: asd (H8S51_010840).
* Links 2-Oxoglutarate + L-Phenylalanine and L-Glutamate + Phenylpyruvate. L-Phenylalanine + 2-Oxoglutarate <=> Phenylpyruvate + L-Glutamate (R00694, EC 2.6.1.1). Catalysed by aspartate aminotransferase: H8S51_006245.
* Links 2-Oxoglutarate + L-Tyrosine and L-Glutamate + 3-(4-Hydroxyphenyl)pyruvate. L-Tyrosine + 2-Oxoglutarate <=> 3-(4-Hydroxyphenyl)pyruvate + L-Glutamate (R00734, EC 2.6.1.1). Catalysed by aspartate aminotransferase: H8S51_006245.
* Pyruvate => Acetyl-CoA. 2 Reduced ferredoxin + Acetyl-CoA + CO2 + 2 H+ <=> 2 Oxidized ferredoxin + Pyruvate + CoA (R01196, EC 1.2.7.1). Catalysed by pyruvate ferredoxin oxidoreductase alpha subunit: H8S51_000395; pyruvate ferredoxin oxidoreductase gamma subunit: H8S51_000390; pyruvate-ferredoxin/flavodoxin oxidoreductase: nifJ (H8S51_012190).
* Pyruvate => Acetyl-CoA. Pyruvate + CoA + Oxidized flavodoxin <=> Acetyl-CoA + CO2 + Reduced flavodoxin (R10866, EC 1.2.8.1). Catalysed by pyruvate-ferredoxin/flavodoxin oxidoreductase: nifJ.
* 2-Oxobutanoate => Propanoyl-CoA. 2 Oxidized ferredoxin + 2-Oxobutanoate + CoA <=> 2 Reduced ferredoxin + Propanoyl-CoA + CO2 + 2 H+ (R01199, EC 1.2.7.1). Catalysed by pyruvate ferredoxin oxidoreductase alpha subunit: H8S51_000395; pyruvate ferredoxin oxidoreductase gamma subunit: H8S51_000390.
* 2-Oxobutanoate <=> (S)-2-Aminobutanoate. (S)-2-Aminobutanoate + 2-Oxoglutarate <=> 2-Oxobutanoate + L-Glutamate (R10991, EC 2.6.1.42). Catalysed by branched-chain amino acid aminotransferase: H8S51_014940.
* Oxaloacetate <=> L-Aspartate. L-Aspartate + 2-Oxoglutarate <=> Oxaloacetate + L-Glutamate (R00355, EC 2.6.1.1). Catalysed by aspartate aminotransferase: H8S51_006245.
* alpha-Isopropylmalate => (2R,3S)-3-Isopropylmalate. (2R,3S)-3-Isopropylmalate <=> alpha-Isopropylmalate (R10170, EC 4.2.1.33). Catalysed by 3-isopropylmalate/(R)-2-methylmalate dehydratase large subunit: leuC; 3-isopropylmalate/(R)-2-methylmalate dehydratase small subunit: leuD.
* (2R,3S)-3-Isopropylmalate => 4-Methyl-2-oxopentanoate. (2R,3S)-3-Isopropylmalate + NAD+ <=> 4-Methyl-2-oxopentanoate + CO2 + NADH + H+ (R10052, EC 1.1.1.85). Catalysed by 3-isopropylmalate dehydrogenase: leuB.
* 4-Methyl-2-oxopentanoate <=> L-Leucine. L-Leucine + 2-Oxoglutarate <=> 4-Methyl-2-oxopentanoate + L-Glutamate (R01090, EC 2.6.1.42). Catalysed by branched-chain amino acid aminotransferase: H8S51_014940.
* 2-(2'-Methylthio)ethylmalic acid <=> 3-(2'-Methylthio)ethylmalic acid (R08620, EC 4.2.1.170). Catalysed by 3-isopropylmalate/(R)-2-methylmalate dehydratase large subunit: leuC.
* Links 2-Oxo-5-methylthiopentanoic acid and Homomethionine. 2-Oxo-5-methylthiopentanoic acid + L-Amino acid <=> Homomethionine + 2-Oxo acid (R08622, EC 2.6.1.-). Catalysed by branched-chain amino acid aminotransferase: H8S51_014940.
* 2-(3'-Methylthio)propylmalic acid <=> 3-(3'-Methylthio)propylmalic acid (R08624, EC 4.2.1.170). Catalysed by 3-isopropylmalate/(R)-2-methylmalate dehydratase large subunit: leuC.
* Links 2-Oxo-6-methylthiohexanoic acid and Dihomomethionine. 2-Oxo-6-methylthiohexanoic acid + L-Amino acid <=> Dihomomethionine + 2-Oxo acid (R08626, EC 2.6.1.-). Catalysed by branched-chain amino acid aminotransferase: H8S51_014940.
* 2-(4'-Methylthio)butylmalic acid <=> 3-(4'-Methylthio)butylmalic acid (R08628, EC 4.2.1.170). Catalysed by 3-isopropylmalate/(R)-2-methylmalate dehydratase large subunit: leuC.
* 2-(5'-Methylthio)pentylmalic acid <=> 3-(5'-Methylthio)pentylmalic acid (R08634, EC 4.2.1.170). Catalysed by 3-isopropylmalate/(R)-2-methylmalate dehydratase large subunit: leuC.
* 2-(6'-Methylthio)hexylmalic acid <=> 3-(6'-Methylthio)hexylmalic acid (R08641, EC 4.2.1.170). Catalysed by 3-isopropylmalate/(R)-2-methylmalate dehydratase large subunit: leuC.
* 2-(7'-Methylthio)heptylmalic acid <=> 3-(7'-Methylthio)heptylmalic acid (R08645, EC 4.2.1.170). Catalysed by 3-isopropylmalate/(R)-2-methylmalate dehydratase large subunit: leuC.

The pathway described above: 2-Oxocarboxylic acid metabolism - Roseburia rectibacter
KEGG pathway rrk01210
Class: Pathway map

[Modules complete in this genome]
* Valine/isoleucine biosynthesis, pyruvate => valine / 2-oxobutanoate => isoleucine (M00019)
* Ornithine biosynthesis, glutamate => ornithine (M00028)
* Citrate cycle, first carbon oxidation, oxaloacetate => 2-oxoglutarate (M00010)
* Leucine biosynthesis, 2-oxoisovalerate => 2-oxoisocaproate (M00432)
* Pyruvate oxidation, pyruvate => acetyl-CoA (M00307)
